Glycerophospholipid metabolism in an organism or community that the file does not name
Subsystem of 12842 (SBRG/Pseudomonas_putida_GEMs), a genome-scale metabolic model of an organism or community that the file does not name. It holds 144 reactions and 23 genes.
The model file names no subsystems; reactions are grouped by the subsystem or pathway that their identifiers have in BiGG, VMH, KEGG or MetaCyc, so a group may be only a fragment of its pathway.

1. 2 acyl acyl carrier protein glycerophospho glycerol acyltransferase n C160, EC 2.3.1.40
   2-Acyl-sn-glycero-3-phosphoglycerol (n-C16:0) + Palmitoyl-ACP (n-C16:0ACP) → Acyl carrier protein + Phosphatidylglycerol (dihexadecanoyl, n-C16:0)  (cytosol)
   Genes: PP_1700

2. 2 acyl acyl carrier protein glycerophospho glycerol acyltransferase n C160, EC 2.3.1.40
   2-Acyl-sn-glycero-3-phosphoglycerol (n-C16:1) + Cis-hexadec-9-enoyl-[acyl-carrier protein] (n-C16:1) → Acyl carrier protein + Phosphatidylglycerol (dihexadec-9-enoyl, n-C16:1)  (cytosol)
   Genes: PP_1700

3. cyclopropane fatty acid synthase Phosphatidylglycerol n C160, EC 2.1.1.79
   2 S-Adenosyl-L-methionine + Phosphatidylglycerol (dihexadec-9-enoyl, n-C16:1) → 2 S-Adenosyl-L-homocysteine + Cyclopropane phosphatidylglycerol (dihexadec-9,10-cyclo-anoyl, n-C16:0 cyclo) + 2 H+  (cytosol)
   Genes: PP_2734 or PP_5365

4. 2 acyl acyl carrier protein glycerophospho glycerol acyltransferase n C160, EC 2.3.1.40
   2-Acyl-sn-glycero-3-phosphoglycerol (n-C18:0) + Octadecanoyl-ACP (n-C18:0ACP) → Acyl carrier protein + Phosphatidylglycerol (dioctadecanoyl, n-C18:0)  (cytosol)
   Genes: PP_1700

5. 2 acyl acyl carrier protein glycerophospho glycerol acyltransferase n C160, EC 2.3.1.40
   2-Acyl-sn-glycero-3-phosphoglycerol (n-C18:1) + Cis-octadec-11-enoyl-[acyl-carrier protein] (n-C18:1) → Acyl carrier protein + Phosphatidylglycerol (dioctadec-11-enoyl, n-C18:1)  (cytosol)
   Genes: PP_1700

6. cyclopropane fatty acid synthase Phosphatidylglycerol n C180, EC 2.1.1.79
   2 S-Adenosyl-L-methionine + Phosphatidylglycerol (dioctadec-11-enoyl, n-C18:1) → 2 S-Adenosyl-L-homocysteine + Cyclopropane phosphatidylglycerol (dioctadec-11,12-cyclo-anoyl, n-C18:0 cyclo) + 2 H+  (cytosol)
   Genes: PP_2734

7. 2 acyl acyl carrier protein glycerophospho glycerol acyltransferase n C160, EC 2.3.1.40
   2-Acyl-sn-glycero-3-phosphoethanolamine (n-C16:0) + Palmitoyl-ACP (n-C16:0ACP) → Acyl carrier protein + Phosphatidylethanolamine (dihexadecanoyl, n-C16:0)  (cytosol)
   Genes: PP_1700

8. 2 acyl acyl carrier protein glycerophospho glycerol acyltransferase n C160, EC 2.3.1.40
   2-Acyl-sn-glycero-3-phosphoethanolamine (n-C16:1) + Cis-hexadec-9-enoyl-[acyl-carrier protein] (n-C16:1) → Acyl carrier protein + Phosphatidylethanolamine (dihexadec-9enoyl, n-C16:1)  (cytosol)
   Genes: PP_1700

9. cyclopropane fatty acid synthase Phosphatidylethanolamine n C160, EC 2.1.1.79
   2 S-Adenosyl-L-methionine + Phosphatidylethanolamine (dihexadec-9enoyl, n-C16:1) → 2 S-Adenosyl-L-homocysteine + Cyclopropane phosphatidylethanolamine (dihexadec-9,10-cyclo-anoyl, n-C16:0 cyclo) + 2 H+  (cytosol)
   Genes: PP_2734 or PP_5365

10. 2 acyl acyl carrier protein glycerophospho glycerol acyltransferase n C160, EC 2.3.1.40
   2-Acyl-sn-glycero-3-phosphoethanolamine (n-C18:0) + Octadecanoyl-ACP (n-C18:0ACP) → Acyl carrier protein + Phosphatidylethanolamine (dioctadecanoyl, n-C18:0)  (cytosol)
   Genes: PP_1700

11. 2 acyl acyl carrier protein glycerophospho glycerol acyltransferase n C160, EC 2.3.1.40
   2-Acyl-sn-glycero-3-phosphoethanolamine (n-C18:1) + Cis-octadec-11-enoyl-[acyl-carrier protein] (n-C18:1) → Acyl carrier protein + Phosphatidylethanolamine (dioctadec-11-enoyl, n-C18:1)  (cytosol)
   Genes: PP_1700

12. cyclopropane fatty acid synthase Phosphatidylethanolamine n C180, EC 2.1.1.79
   2 S-Adenosyl-L-methionine + Phosphatidylethanolamine (dioctadec-11-enoyl, n-C18:1) → 2 S-Adenosyl-L-homocysteine + Cyclopropane phosphatidylethanolamine (dioctadec-11,12-cyclo-anoyl, n-C18:0 cyclo) + 2 H+  (cytosol)
   Genes: PP_2734

13. acyl acyl carrier protein phosphate acyltransferase C120
   Dodecanoyl-ACP (n-C12:0ACP) + H+ + Phosphate → Acyl carrier protein + Dodecanoly-phosphate (n-C12:0)  (cytosol)
   Genes: PP_1915 and PP_1912

14. acyl phosphateglycerol 3 phosphate acyltransferase C120
   Dodecanoly-phosphate (n-C12:0) + Glycerol 3-phosphate → 1-dodecanoyl-sn-glycerol 3-phosphate + H+ + Phosphate  (cytosol)
   Genes: PP_0391

15. 1 tetradecanoyl sn glycerol 3 phosphate O acyltransferase n C120, EC 2.3.1.51
   1-dodecanoyl-sn-glycerol 3-phosphate + Dodecanoyl-ACP (n-C12:0ACP) → Acyl carrier protein + 1,2-didodecanoyl-sn-glycerol 3-phosphate  (cytosol)
   Genes: PP_1844 or PP_0058

16. CDP diacylglycerol synthetase n C120, EC 2.7.7.41
   CTP + H+ + 1,2-didodecanoyl-sn-glycerol 3-phosphate → CDP-1,2-didodecanoylglycerol + Diphosphate  (cytosol)
   Genes: PP_1596

17. Phosphatidylglycerol synthase n C120, EC 2.7.8.5
   CDP-1,2-didodecanoylglycerol + Glycerol 3-phosphate → CMP + H+ + Phosphatidylglycerophosphate (didodecanoyl, n-C12:0)  (cytosol)
   Genes: PP_4097

18. phosphatidylglycerol phosphate phosphatase n C140, EC 3.1.3.27
   H2O + Phosphatidylglycerophosphate (didodecanoyl, n-C12:0) → Phosphatidylglycerol (didodecanoyl, n-C12:0) + Phosphate  (cytosol)
   Genes: PP_0520

19. Phosphatidylserine syntase n C120, EC 2.7.8.8
   CDP-1,2-didodecanoylglycerol + L-Serine → CMP + H+ + Phosphatidylserine (didodecanoyl, n-C12:0)  (cytosol)
   Genes: PP_4677 or PP_3664

20. Phosphatidylserine decarboxylase n C120, EC 4.1.1.65
   H+ + Phosphatidylserine (didodecanoyl, n-C12:0) → CO2 + Phosphatidylethanolamine (didodecanoyl, n-C12:0)  (cytosol)
   Genes: PP_4908

21. Phosphatidate phosphatase n C120, EC 3.1.3.4
   H2O + 1,2-didodecanoyl-sn-glycerol 3-phosphate → 1,2-Diacyl-sn-glycerol (didodecanoyl, n-C12:0) + Phosphate  (cytosol)

22. diacylglycerol kinase n C120, EC 2.7.1.107
   1,2-Diacyl-sn-glycerol (didodecanoyl, n-C12:0) + ATP → ADP + H+ + 1,2-didodecanoyl-sn-glycerol 3-phosphate  (cytosol)
   Genes: PP_1636

23. acyl acyl carrier protein phosphate acyltransferase C140
   H+ + Myristoyl-ACP (n-C14:0ACP) + Phosphate → Acyl carrier protein + Tetradecanoyl-phosphate (n-C14:0)  (cytosol)
   Genes: PP_1915 and PP_1912

24. acyl phosphateglycerol 3 phosphate acyltransferase C140
   Glycerol 3-phosphate + Tetradecanoyl-phosphate (n-C14:0) → 1-tetradecanoyl-sn-glycerol 3-phosphate + H+ + Phosphate  (cytosol)
   Genes: PP_0391

25. 1 tetradecanoyl sn glycerol 3 phosphate O acyltransferase n C140, EC 2.3.1.51
   1-tetradecanoyl-sn-glycerol 3-phosphate + Myristoyl-ACP (n-C14:0ACP) → Acyl carrier protein + 1,2-ditetradecanoyl-sn-glycerol 3-phosphate  (cytosol)
   Genes: PP_1844 or PP_0058

26. CDP diacylglycerol synthetase n C140, EC 2.7.7.41
   CTP + H+ + 1,2-ditetradecanoyl-sn-glycerol 3-phosphate → CDP-1,2-ditetradecanoylglycerol + Diphosphate  (cytosol)
   Genes: PP_1596

27. Phosphatidylglycerol synthase n C140, EC 2.7.8.5
   CDP-1,2-ditetradecanoylglycerol + Glycerol 3-phosphate → CMP + H+ + Phosphatidylglycerophosphate (ditetradecanoyl, n-C14:0)  (cytosol)
   Genes: PP_4097

28. phosphatidylglycerol phosphate phosphatase n C140, EC 3.1.3.27
   H2O + Phosphatidylglycerophosphate (ditetradecanoyl, n-C14:0) → Phosphatidylglycerol (ditetradecanoyl, n-C14:0) + Phosphate  (cytosol)
   Genes: PP_0520

29. Phosphatidylserine syntase n C140, EC 2.7.8.8
   CDP-1,2-ditetradecanoylglycerol + L-Serine → CMP + H+ + Phosphatidylserine (ditetradecanoyl, n-C14:0)  (cytosol)
   Genes: PP_3664 or PP_4677

30. Phosphatidylserine decarboxylase n C140, EC 4.1.1.65
   H+ + Phosphatidylserine (ditetradecanoyl, n-C14:0) → CO2 + Phosphatidylethanolamine (ditetradecanoyl, n-C14:0)  (cytosol)
   Genes: PP_4908

31. Phosphatidate phosphatase n C140, EC 3.1.3.4
   H2O + 1,2-ditetradecanoyl-sn-glycerol 3-phosphate → 1,2-Diacyl-sn-glycerol (ditetradecanoyl, n-C14:0) + Phosphate  (cytosol)

32. diacylglycerol kinase n C140, EC 2.7.1.107
   1,2-Diacyl-sn-glycerol (ditetradecanoyl, n-C14:0) + ATP → ADP + H+ + 1,2-ditetradecanoyl-sn-glycerol 3-phosphate  (cytosol)
   Genes: PP_1636

33. acyl acyl carrier protein phosphate acyltransferase C141
   H+ + Phosphate + Cis-tetradec-7-enoyl-[acyl-carrier protein] (n-C14:1) → Acyl carrier protein + Tetradecanoyl-phosphate (n-C14:1)  (cytosol)
   Genes: PP_1915 and PP_1912

34. acyl phosphateglycerol 3 phosphate acyltransferase C141
   Glycerol 3-phosphate + Tetradecanoyl-phosphate (n-C14:1) → 1-tetradec-7-enoyl-sn-glycerol 3-phosphate + H+ + Phosphate  (cytosol)
   Genes: PP_0391

35. 1 tetradec 7 enoyl sn glycerol 3 phosphate O acyltransferase n C141, EC 2.3.1.51
   1-tetradec-7-enoyl-sn-glycerol 3-phosphate + Cis-tetradec-7-enoyl-[acyl-carrier protein] (n-C14:1) → Acyl carrier protein + 1,2-ditetradec-7-enoyl-sn-glycerol 3-phosphate  (cytosol)
   Genes: PP_0058 or PP_1844

36. CDP diacylglycerol synthetase n C141, EC 2.7.7.41
   CTP + H+ + 1,2-ditetradec-7-enoyl-sn-glycerol 3-phosphate → CDP-1,2-ditetradec-7-enoylglycerol + Diphosphate  (cytosol)
   Genes: PP_1596

37. Phosphatidylglycerol synthase n C141, EC 2.7.8.5
   CDP-1,2-ditetradec-7-enoylglycerol + Glycerol 3-phosphate → CMP + H+ + Phosphatidylglycerophosphate (ditetradec-7-enoyl, n-C14:1)  (cytosol)
   Genes: PP_4097

38. phosphatidylglycerol phosphate phosphatase n C141, EC 3.1.3.27
   H2O + Phosphatidylglycerophosphate (ditetradec-7-enoyl, n-C14:1) → Phosphatidylglycerol (ditetradec-7-enoyl, n-C14:1) + Phosphate  (cytosol)
   Genes: PP_0520

39. Phosphatidylserine syntase n C141, EC 2.7.8.8
   CDP-1,2-ditetradec-7-enoylglycerol + L-Serine → CMP + H+ + Phosphatidylserine (ditetradec-7-enoyl, n-C14:1)  (cytosol)
   Genes: PP_3664 or PP_4677

40. Phosphatidylserine decarboxylase n C141, EC 4.1.1.65
   H+ + Phosphatidylserine (ditetradec-7-enoyl, n-C14:1) → CO2 + Phosphatidylethanolamine (ditetradec-7-enoyl, n-C14:1)  (cytosol)
   Genes: PP_4908

41. Phosphatidate phosphatase n C141, EC 3.1.3.4
   H2O + 1,2-ditetradec-7-enoyl-sn-glycerol 3-phosphate → 1,2-Diacyl-sn-glycerol (ditetradec-7-enoyl, n-C14:1) + Phosphate  (cytosol)

42. diacylglycerol kinase n C141, EC 2.7.1.107
   1,2-Diacyl-sn-glycerol (ditetradec-7-enoyl, n-C14:1) + ATP → ADP + H+ + 1,2-ditetradec-7-enoyl-sn-glycerol 3-phosphate  (cytosol)
   Genes: PP_1636

43. acyl acyl carrier protein phosphate acyltransferase C160
   H+ + Palmitoyl-ACP (n-C16:0ACP) + Phosphate → Acyl carrier protein + Hexadecanoyl-phosphate (n-C16:0)  (cytosol)
   Genes: PP_1915 and PP_1912

44. acyl phosphateglycerol 3 phosphate acyltransferase C160
   Glycerol 3-phosphate + Hexadecanoyl-phosphate (n-C16:0) → 1-hexadecanoyl-sn-glycerol 3-phosphate + H+ + Phosphate  (cytosol)
   Genes: PP_0391

45. 1 hexadecanoyl sn glycerol 3 phosphate O acyltransferase n C160, EC 2.3.1.51
   1-hexadecanoyl-sn-glycerol 3-phosphate + Palmitoyl-ACP (n-C16:0ACP) → Acyl carrier protein + 1,2-dihexadecanoyl-sn-glycerol 3-phosphate  (cytosol)
   Genes: PP_1844 or PP_0058

46. CDP diacylglycerol synthetase n C160, EC 2.7.7.41
   CTP + H+ + 1,2-dihexadecanoyl-sn-glycerol 3-phosphate → CDP-1,2-dihexadecanoylglycerol + Diphosphate  (cytosol)
   Genes: PP_1596

47. Phosphatidylglycerol synthase n C160, EC 2.7.8.5
   CDP-1,2-dihexadecanoylglycerol + Glycerol 3-phosphate → CMP + H+ + Phosphatidylglycerophosphate (dihexadecanoyl, n-C16:0)  (cytosol)
   Genes: PP_4097

48. phosphatidylglycerol phosphate phosphatase n C160, EC 3.1.3.27
   H2O + Phosphatidylglycerophosphate (dihexadecanoyl, n-C16:0) → Phosphatidylglycerol (dihexadecanoyl, n-C16:0) + Phosphate  (cytosol)
   Genes: PP_0520

49. Phosphatidylserine syntase n C160, EC 2.7.8.8
   CDP-1,2-dihexadecanoylglycerol + L-Serine → CMP + H+ + Phosphatidylserine (dihexadecanoyl, n-C16:0)  (cytosol)
   Genes: PP_4677 or PP_3664

50. Phosphatidylserine decarboxylase n C160, EC 4.1.1.65
   H+ + Phosphatidylserine (dihexadecanoyl, n-C16:0) → CO2 + Phosphatidylethanolamine (dihexadecanoyl, n-C16:0)  (cytosol)
   Genes: PP_4908

51. Phosphatidate phosphatase n C160, EC 3.1.3.4
   H2O + 1,2-dihexadecanoyl-sn-glycerol 3-phosphate → 1,2-Diacyl-sn-glycerol (dihexadecanoyl, n-C16:0) + Phosphate  (cytosol)

52. diacylglycerol kinase n C160, EC 2.7.1.107
   1,2-Diacyl-sn-glycerol (dihexadecanoyl, n-C16:0) + ATP → ADP + H+ + 1,2-dihexadecanoyl-sn-glycerol 3-phosphate  (cytosol)
   Genes: PP_1636 or PP_2125

53. acyl acyl carrier protein phosphate acyltransferase C161
   H+ + Cis-hexadec-9-enoyl-[acyl-carrier protein] (n-C16:1) + Phosphate → Acyl carrier protein + Hexadecanoyl-phosphate (n-C16:1)  (cytosol)
   Genes: PP_1915 and PP_1912

54. acyl phosphateglycerol 3 phosphate acyltransferase C161
   Glycerol 3-phosphate + Hexadecanoyl-phosphate (n-C16:1) → 1-hexadec-9-enoyl-sn-glycerol 3-phosphate + H+ + Phosphate  (cytosol)
   Genes: PP_0391

55. 1 hexadec 7 enoyl sn glycerol 3 phosphate O acyltransferase n C161, EC 2.3.1.51
   1-hexadec-9-enoyl-sn-glycerol 3-phosphate + Cis-hexadec-9-enoyl-[acyl-carrier protein] (n-C16:1) → Acyl carrier protein + 1,2-dihexadec-9-enoyl-sn-glycerol 3-phosphate  (cytosol)
   Genes: PP_1844 or PP_0058

56. CDP diacylglycerol synthetase n C161, EC 2.7.7.41
   CTP + H+ + 1,2-dihexadec-9-enoyl-sn-glycerol 3-phosphate → CDP-1,2-dihexadec-9-enoylglycerol + Diphosphate  (cytosol)
   Genes: PP_1596

57. Phosphatidylglycerol synthase n C161, EC 2.7.8.5
   CDP-1,2-dihexadec-9-enoylglycerol + Glycerol 3-phosphate → CMP + H+ + Phosphatidylglycerophosphate (dihexadec-9-enoyl, n-C16:1)  (cytosol)
   Genes: PP_4097

58. phosphatidylglycerol phosphate phosphatase n C161, EC 3.1.3.27
   H2O + Phosphatidylglycerophosphate (dihexadec-9-enoyl, n-C16:1) → Phosphatidylglycerol (dihexadec-9-enoyl, n-C16:1) + Phosphate  (cytosol)
   Genes: PP_0520

59. Phosphatidylserine syntase n C161, EC 2.7.8.8
   CDP-1,2-dihexadec-9-enoylglycerol + L-Serine → CMP + H+ + Phosphatidylserine (dihexadec-9-enoyl, n-C16:1)  (cytosol)
   Genes: PP_4677 or PP_3664

60. Phosphatidylserine decarboxylase n C161, EC 4.1.1.65
   H+ + Phosphatidylserine (dihexadec-9-enoyl, n-C16:1) → CO2 + Phosphatidylethanolamine (dihexadec-9enoyl, n-C16:1)  (cytosol)
   Genes: PP_4908

61. Phosphatidate phosphatase n C161, EC 3.1.3.4
   H2O + 1,2-dihexadec-9-enoyl-sn-glycerol 3-phosphate → 1,2-Diacyl-sn-glycerol (dihexadec-9-enoyl, n-C16:1) + Phosphate  (cytosol)

62. diacylglycerol kinase n C161, EC 2.7.1.107
   1,2-Diacyl-sn-glycerol (dihexadec-9-enoyl, n-C16:1) + ATP → ADP + H+ + 1,2-dihexadec-9-enoyl-sn-glycerol 3-phosphate  (cytosol)
   Genes: PP_1636

63. acyl acyl carrier protein phosphate acyltransferase C180
   H+ + Octadecanoyl-ACP (n-C18:0ACP) + Phosphate → Acyl carrier protein + Octadecanoyl-phosphate (n-C18:0)  (cytosol)
   Genes: PP_1915 and PP_1912

64. acyl phosphateglycerol 3 phosphate acyltransferase C180
   Glycerol 3-phosphate + Octadecanoyl-phosphate (n-C18:0) → 1-octadecanoyl-sn-glycerol 3-phosphate + H+ + Phosphate  (cytosol)
   Genes: PP_0391

65. 1 octadecanoyl sn glycerol 3 phosphate O acyltransferase n C180, EC 2.3.1.51
   1-octadecanoyl-sn-glycerol 3-phosphate + Octadecanoyl-ACP (n-C18:0ACP) → Acyl carrier protein + 1,2-dioctadecanoyl-sn-glycerol 3-phosphate  (cytosol)
   Genes: PP_1844 or PP_0058

66. CDP diacylglycerol synthetase n C180, EC 2.7.7.41
   CTP + H+ + 1,2-dioctadecanoyl-sn-glycerol 3-phosphate → CDP-1,2-dioctadecanoylglycerol + Diphosphate  (cytosol)
   Genes: PP_1596

67. Phosphatidylglycerol synthase n C180, EC 2.7.8.5
   CDP-1,2-dioctadecanoylglycerol + Glycerol 3-phosphate → CMP + H+ + Phosphatidylglycerophosphate (dioctadecanoyl, n-C18:0)  (cytosol)
   Genes: PP_4097

68. phosphatidylglycerol phosphate phosphatase n C180, EC 3.1.3.27
   H2O + Phosphatidylglycerophosphate (dioctadecanoyl, n-C18:0) → Phosphatidylglycerol (dioctadecanoyl, n-C18:0) + Phosphate  (cytosol)
   Genes: PP_0520

69. Phosphatidylserine syntase n C180, EC 2.7.8.8
   CDP-1,2-dioctadecanoylglycerol + L-Serine → CMP + H+ + Phosphatidylserine (dioctadecanoyl, n-C18:0)  (cytosol)
   Genes: PP_3664 or PP_4677

70. Phosphatidylserine decarboxylase n C180, EC 4.1.1.65
   H+ + Phosphatidylserine (dioctadecanoyl, n-C18:0) → CO2 + Phosphatidylethanolamine (dioctadecanoyl, n-C18:0)  (cytosol)
   Genes: PP_4908

71. Phosphatidate phosphatase n C180, EC 3.1.3.4
   H2O + 1,2-dioctadecanoyl-sn-glycerol 3-phosphate → 1,2-Diacyl-sn-glycerol (dioctadecanoyl, n-C18:0) + Phosphate  (cytosol)

72. diacylglycerol kinase n C180, EC 2.7.1.107
   1,2-Diacyl-sn-glycerol (dioctadecanoyl, n-C18:0) + ATP → ADP + H+ + 1,2-dioctadecanoyl-sn-glycerol 3-phosphate  (cytosol)
   Genes: PP_1636

73. acyl acyl carrier protein phosphate acyltransferase C181
   H+ + Cis-octadec-11-enoyl-[acyl-carrier protein] (n-C18:1) + Phosphate → Acyl carrier protein + Octadecanoyl-phosphate (n-C18:1)  (cytosol)
   Genes: PP_1915 and PP_1912

74. acyl phosphateglycerol 3 phosphate acyltransferase C181
   Glycerol 3-phosphate + Octadecanoyl-phosphate (n-C18:1) → 1-octadec-11-enoyl-sn-glycerol 3-phosphate + H+ + Phosphate  (cytosol)
   Genes: PP_0391

75. 1 octadec 7 enoyl sn glycerol 3 phosphate O acyltransferase n C181, EC 2.3.1.51
   1-octadec-11-enoyl-sn-glycerol 3-phosphate + Cis-octadec-11-enoyl-[acyl-carrier protein] (n-C18:1) → Acyl carrier protein + 1,2-dioctadec-11-enoyl-sn-glycerol 3-phosphate  (cytosol)
   Genes: PP_1844 or PP_0058

76. CDP diacylglycerol synthetase n C181, EC 2.7.7.41
   CTP + H+ + 1,2-dioctadec-11-enoyl-sn-glycerol 3-phosphate → CDP-1,2-dioctadec-11-enoylglycerol + Diphosphate  (cytosol)
   Genes: PP_1596

77. Phosphatidylglycerol synthase n C181, EC 2.7.8.5
   CDP-1,2-dioctadec-11-enoylglycerol + Glycerol 3-phosphate → CMP + H+ + Phosphatidylglycerophosphate (dioctadec-11-enoyl, n-C18:1)  (cytosol)
   Genes: PP_4097

78. phosphatidylglycerol phosphate phosphatase n C181, EC 3.1.3.27
   H2O + Phosphatidylglycerophosphate (dioctadec-11-enoyl, n-C18:1) → Phosphatidylglycerol (dioctadec-11-enoyl, n-C18:1) + Phosphate  (cytosol)
   Genes: PP_0520

79. Phosphatidylserine syntase n C181, EC 2.7.8.8
   CDP-1,2-dioctadec-11-enoylglycerol + L-Serine → CMP + H+ + Phosphatidylserine (dioctadec-11-enoyl, n-C18:1)  (cytosol)
   Genes: PP_4677 or PP_3664

80. Phosphatidylserine decarboxylase n C181, EC 4.1.1.65
   H+ + Phosphatidylserine (dioctadec-11-enoyl, n-C18:1) → CO2 + Phosphatidylethanolamine (dioctadec-11-enoyl, n-C18:1)  (cytosol)
   Genes: PP_4908

81. Phosphatidate phosphatase n C181, EC 3.1.3.4
   H2O + 1,2-dioctadec-11-enoyl-sn-glycerol 3-phosphate → 1,2-Diacyl-sn-glycerol (dioctadec-11-enoyl, n-C18:1) + Phosphate  (cytosol)

82. diacylglycerol kinase n C181, EC 2.7.1.107
   1,2-Diacyl-sn-glycerol (dioctadec-11-enoyl, n-C18:1) + ATP → ADP + H+ + 1,2-dioctadec-11-enoyl-sn-glycerol 3-phosphate  (cytosol)
   Genes: PP_1636

83. apolipoprotein N acyltransferase phosphatidylethanolamine periplasm
   Applipoprotein + Phosphatidylethanolamine (dihexadecanoyl, n-C16:0) → 2-Acyl-sn-glycero-3-phosphoethanolamine (n-C16:0) + Lipoprotein  (compartment p)
   Genes: PP_4790 and PP_5226

84. apolipoprotein N acyltransferase phosphatidylethanolamine periplasm
   Applipoprotein + Phosphatidylethanolamine (dihexadec-9enoyl, n-C16:1) → 2-Acyl-sn-glycero-3-phosphoethanolamine (n-C16:1) + Lipoprotein acylated C161  (compartment p)
   Genes: PP_4790 and PP_5226

85. apolipoprotein N acyltransferase phosphatidylethanolamine periplasm
   Applipoprotein + Phosphatidylethanolamine (dioctadecanoyl, n-C18:0) → 2-Acyl-sn-glycero-3-phosphoethanolamine (n-C18:0) + Lipoprotein acylated C180  (compartment p)
   Genes: PP_4790 and PP_5226

86. apolipoprotein N acyltransferase phosphatidylethanolamine periplasm
   Applipoprotein + Phosphatidylethanolamine (dioctadec-11-enoyl, n-C18:1) → 2-Acyl-sn-glycero-3-phosphoethanolamine (n-C18:1) + Lipoprotein acylated C181  (compartment p)
   Genes: PP_4790 and PP_5226

87. Glycerophosphodiester phosphodiesterase Glycerophosphoethanolamine, EC 3.1.4.46
   Sn-Glycero-3-phosphoethanolamine + H2O → Ethanolamine + Glycerol 3-phosphate + H+  (cytosol)
   Genes: PP_2152

88. glycerol 3 phosphate acyltransferase C120, EC 2.3.1.15
   Dodecanoyl-ACP (n-C12:0ACP) + Glycerol 3-phosphate → 1-dodecanoyl-sn-glycerol 3-phosphate + Acyl carrier protein  (cytosol)
   Genes: PP_1520

89. glycerol 3 phosphate acyltransferase C140, EC 2.3.1.15
   Glycerol 3-phosphate + Myristoyl-ACP (n-C14:0ACP) → 1-tetradecanoyl-sn-glycerol 3-phosphate + Acyl carrier protein  (cytosol)
   Genes: PP_1520

90. glycerol 3 phosphate acyltransferase C141, EC 2.3.1.15
   Glycerol 3-phosphate + Cis-tetradec-7-enoyl-[acyl-carrier protein] (n-C14:1) → 1-tetradec-7-enoyl-sn-glycerol 3-phosphate + Acyl carrier protein  (cytosol)
   Genes: PP_1520

91. glycerol 3 phosphate acyltransferase C160, EC 2.3.1.15
   Glycerol 3-phosphate + Palmitoyl-ACP (n-C16:0ACP) → 1-hexadecanoyl-sn-glycerol 3-phosphate + Acyl carrier protein  (cytosol)
   Genes: PP_1520

92. glycerol 3 phosphate acyltransferase C161, EC 2.3.1.15
   Glycerol 3-phosphate + Cis-hexadec-9-enoyl-[acyl-carrier protein] (n-C16:1) → 1-hexadec-9-enoyl-sn-glycerol 3-phosphate + Acyl carrier protein  (cytosol)
   Genes: PP_1520

93. glycerol 3 phosphate acyltransferase C180, EC 2.3.1.15
   Glycerol 3-phosphate + Octadecanoyl-ACP (n-C18:0ACP) → 1-octadecanoyl-sn-glycerol 3-phosphate + Acyl carrier protein  (cytosol)
   Genes: PP_1520

94. glycerol 3 phosphate acyltransferase C181, EC 2.3.1.15
   Glycerol 3-phosphate + Cis-octadec-11-enoyl-[acyl-carrier protein] (n-C18:1) → 1-octadec-11-enoyl-sn-glycerol 3-phosphate + Acyl carrier protein  (cytosol)
   Genes: PP_1520

95. Glycerophosphodiester phosphodiesterase Glycerophosphoglycerol, EC 3.1.4.46
   Glycerophosphoglycerol + H2O → Glycerol 3-phosphate + Glycerol + H+  (cytosol)
   Genes: PP_2152

96. phosphatidylglycerol phosphate phosphatase periplasm n C140, EC 3.1.3.27
   H2O + Phosphatidylglycerophosphate (didodecanoyl, n-C12:0) → Phosphatidylglycerol (didodecanoyl, n-C12:0) + Phosphate  (compartment p)
   Genes: PP_0520

97. cardiolipin synthase periplasmic n C120
   2 Phosphatidylglycerol (didodecanoyl, n-C12:0) ⇌ Cardiolipin (tetradodecanoyl, n-C12:0) + Glycerol  (compartment p)
   Genes: PP_5364 or PP_3264

98. cardiolipin hydrolase periplasm n C120
   Cardiolipin (tetradodecanoyl, n-C12:0) + H2O → H+ + 1,2-didodecanoyl-sn-glycerol 3-phosphate + Phosphatidylglycerol (didodecanoyl, n-C12:0)  (compartment p)

99. cardiolipin synthase periplasmic n C140
   2 Phosphatidylglycerol (ditetradecanoyl, n-C14:0) ⇌ Cardiolipin (tetratetradecanoyl, n-C14:0) + Glycerol  (compartment p)
   Genes: PP_3264 or PP_5364

100. cardiolipin hydrolase periplasm n C140
   Cardiolipin (tetratetradecanoyl, n-C14:0) + H2O → H+ + 1,2-ditetradecanoyl-sn-glycerol 3-phosphate + Phosphatidylglycerol (ditetradecanoyl, n-C14:0)  (compartment p)

101. cardiolipin synthase periplasmic n C141
   2 Phosphatidylglycerol (ditetradec-7-enoyl, n-C14:1) ⇌ Cardiolipin (tetratetradec-7-enoyl, n-C14:1) + Glycerol  (compartment p)
   Genes: PP_5364 or PP_3264

102. cardiolipin hydrolase periplasm n C141
   Cardiolipin (tetratetradec-7-enoyl, n-C14:1) + H2O → H+ + 1,2-ditetradec-7-enoyl-sn-glycerol 3-phosphate + Phosphatidylglycerol (ditetradec-7-enoyl, n-C14:1)  (compartment p)

103. cardiolipin synthase periplasmic n C160
   2 Phosphatidylglycerol (dihexadecanoyl, n-C16:0) ⇌ Cardiolipin (tetrahexadecanoyl, n-C16:0) + Glycerol  (compartment p)
   Genes: PP_5364 or PP_3264

104. cardiolipin hydrolase periplasm n C160
   Cardiolipin (tetrahexadecanoyl, n-C16:0) + H2O → H+ + 1,2-dihexadecanoyl-sn-glycerol 3-phosphate + Phosphatidylglycerol (dihexadecanoyl, n-C16:0)  (compartment p)

105. apolipoprotein N acyltransferase phosphatidylglycerol periplasm
   Applipoprotein + Phosphatidylglycerol (dihexadecanoyl, n-C16:0) → 2-Acyl-sn-glycero-3-phosphoglycerol (n-C16:0) + Lipoprotein  (compartment p)
   Genes: PP_4790 and PP_5226

106. Phospholipase A1 phosphatidylglycerol n C160 periplasm, EC 3.1.1.32
   H2O + Phosphatidylglycerol (dihexadecanoyl, n-C16:0) → 2-Acyl-sn-glycero-3-phosphoglycerol (n-C16:0) + H+ + Hexadecanoate (n-C16:0)  (compartment p)

107. Phospholipase A2 phosphatidylglycerol n C160 periplasm, EC 3.1.1.4
   H2O + Phosphatidylglycerol (dihexadecanoyl, n-C16:0) → 1-Acyl-sn-glycero-3-phosphoglycerol (n-C16:0) + H+ + Hexadecanoate (n-C16:0)  (compartment p)

108. Lysophospholipase L1 2 acylglycerophosphoglycerol n C160 periplasm, EC 3.1.1.5
   1-Acyl-sn-glycero-3-phosphoglycerol (n-C16:0) + H2O → Glycerophosphoglycerol + H+ + Hexadecanoate (n-C16:0)  (compartment p)
   Genes: PP_2318

109. cardiolipin synthase periplasmic n C161
   2 Phosphatidylglycerol (dihexadec-9-enoyl, n-C16:1) ⇌ Cardiolipin (tetrahexadec-9-enoyl, n-C16:1) + Glycerol  (compartment p)
   Genes: PP_5364 or PP_3264

110. cardiolipin hydrolase periplasm n C161
   Cardiolipin (tetrahexadec-9-enoyl, n-C16:1) + H2O → H+ + 1,2-dihexadec-9-enoyl-sn-glycerol 3-phosphate + Phosphatidylglycerol (dihexadec-9-enoyl, n-C16:1)  (compartment p)

111. apolipoprotein N acyltransferase phosphatidylglycerol periplasm
   Applipoprotein + Phosphatidylglycerol (dihexadec-9-enoyl, n-C16:1) → 2-Acyl-sn-glycero-3-phosphoglycerol (n-C16:1) + Lipoprotein acylated C161  (compartment p)
   Genes: PP_4790 and PP_5226

112. Phospholipase A1 phosphatidylglycerol n C161 periplasm, EC 3.1.1.32
   H2O + Phosphatidylglycerol (dihexadec-9-enoyl, n-C16:1) → 2-Acyl-sn-glycero-3-phosphoglycerol (n-C16:1) + H+ + Hexadecenoate (n-C16:1)  (compartment p)

113. Phospholipase A2 phosphatidylglycerol n C161 periplasm, EC 3.1.1.4
   H2O + Phosphatidylglycerol (dihexadec-9-enoyl, n-C16:1) → 1-Acyl-sn-glycero-3-phosphoglycerol (n-C16:1) + H+ + Hexadecenoate (n-C16:1)  (compartment p)

114. Lysophospholipase L1 2 acylglycerophosphoglycerol n C161 periplasm, EC 3.1.1.5
   1-Acyl-sn-glycero-3-phosphoglycerol (n-C16:1) + H2O → Glycerophosphoglycerol + H+ + Hexadecenoate (n-C16:1)  (compartment p)
   Genes: PP_2318

115. cardiolipin synthase periplasmic n C180
   2 Phosphatidylglycerol (dioctadecanoyl, n-C18:0) ⇌ Cardiolipin (tetraoctadecanoyl, n-C18:0) + Glycerol  (compartment p)
   Genes: PP_5364 or PP_3264

116. cardiolipin hydrolase periplasm n C180
   Cardiolipin (tetraoctadecanoyl, n-C18:0) + H2O → H+ + 1,2-dioctadecanoyl-sn-glycerol 3-phosphate + Phosphatidylglycerol (dioctadecanoyl, n-C18:0)  (compartment p)

117. apolipoprotein N acyltransferase phosphatidylglycerol periplasm
   Applipoprotein + Phosphatidylglycerol (dioctadecanoyl, n-C18:0) → 2-Acyl-sn-glycero-3-phosphoglycerol (n-C18:0) + Lipoprotein acylated C180  (compartment p)
   Genes: PP_4790 and PP_5226

118. Phospholipase A1 phosphatidylglycerol n C180 periplasm, EC 3.1.1.32
   H2O + Phosphatidylglycerol (dioctadecanoyl, n-C18:0) → 2-Acyl-sn-glycero-3-phosphoglycerol (n-C18:0) + H+ + Octadecanoate (n-C18:0)  (compartment p)

119. Phospholipase A2 phosphatidylglycerol n C180 periplasm, EC 3.1.1.4
   H2O + Phosphatidylglycerol (dioctadecanoyl, n-C18:0) → 1-Acyl-sn-glycero-3-phosphoglycerol (n-C18:0) + H+ + Octadecanoate (n-C18:0)  (compartment p)

120. Lysophospholipase L1 2 acylglycerophosphoglycerol n C180 periplasm, EC 3.1.1.5
   1-Acyl-sn-glycero-3-phosphoglycerol (n-C18:0) + H2O → Glycerophosphoglycerol + H+ + Octadecanoate (n-C18:0)  (compartment p)
   Genes: PP_2318

121. cardiolipin synthase periplasmic n C181
   2 Phosphatidylglycerol (dioctadec-11-enoyl, n-C18:1) ⇌ Cardiolipin (tetraoctadec-11-enoyl, n-C18:1) + Glycerol  (compartment p)
   Genes: PP_5364 or PP_3264

122. cardiolipin hydrolase periplasm n C181
   Cardiolipin (tetraoctadec-11-enoyl, n-C18:1) + H2O → H+ + 1,2-dioctadec-11-enoyl-sn-glycerol 3-phosphate + Phosphatidylglycerol (dioctadec-11-enoyl, n-C18:1)  (compartment p)

123. apolipoprotein N acyltransferase phosphatidylglycerol periplasm
   Applipoprotein + Phosphatidylglycerol (dioctadec-11-enoyl, n-C18:1) → 2-Acyl-sn-glycero-3-phosphoglycerol (n-C18:1) + Lipoprotein acylated C181  (compartment p)
   Genes: PP_4790 and PP_5226

124. Phospholipase A1 phosphatidylglycerol n C181 periplasm, EC 3.1.1.32
   H2O + Phosphatidylglycerol (dioctadec-11-enoyl, n-C18:1) → 2-Acyl-sn-glycero-3-phosphoglycerol (n-C18:1) + H+ + Vaccenic acid  (compartment p)

125. Phospholipase A2 phosphatidylglycerol n C181 periplasm, EC 3.1.1.4
   H2O + Phosphatidylglycerol (dioctadec-11-enoyl, n-C18:1) → 1-Acyl-sn-glycero-3-phosphoglycerol (n-C18:1) + H+ + Vaccenic acid  (compartment p)

126. Lysophospholipase L1 2 acylglycerophosphoglycerol n C181 periplasm, EC 3.1.1.5
   1-Acyl-sn-glycero-3-phosphoglycerol (n-C18:1) + H2O → Glycerophosphoglycerol + H+ + Vaccenic acid  (compartment p)
   Genes: PP_2318

127. phosphatidylglycerol phosphate phosphatase periplasm n C140, EC 3.1.3.27
   H2O + Phosphatidylglycerophosphate (ditetradecanoyl, n-C14:0) → Phosphatidylglycerol (ditetradecanoyl, n-C14:0) + Phosphate  (compartment p)
   Genes: PP_0520

128. phosphatidylglycerol phosphate phosphatase periplasm n C141, EC 3.1.3.27
   H2O + Phosphatidylglycerophosphate (ditetradec-7-enoyl, n-C14:1) → Phosphatidylglycerol (ditetradec-7-enoyl, n-C14:1) + Phosphate  (compartment p)
   Genes: PP_0520

129. phosphatidylglycerol phosphate phosphatase periplasm n C160, EC 3.1.3.27
   H2O + Phosphatidylglycerophosphate (dihexadecanoyl, n-C16:0) → Phosphatidylglycerol (dihexadecanoyl, n-C16:0) + Phosphate  (compartment p)
   Genes: PP_0520

130. phosphatidylglycerol phosphate phosphatase periplasm n C161, EC 3.1.3.27
   H2O + Phosphatidylglycerophosphate (dihexadec-9-enoyl, n-C16:1) → Phosphatidylglycerol (dihexadec-9-enoyl, n-C16:1) + Phosphate  (compartment p)
   Genes: PP_0520

131. phosphatidylglycerol phosphate phosphatase periplasm n C180, EC 3.1.3.27
   H2O + Phosphatidylglycerophosphate (dioctadecanoyl, n-C18:0) → Phosphatidylglycerol (dioctadecanoyl, n-C18:0) + Phosphate  (compartment p)
   Genes: PP_0520

132. phosphatidylglycerol phosphate phosphatase periplasm n C181, EC 3.1.3.27
   H2O + Phosphatidylglycerophosphate (dioctadec-11-enoyl, n-C18:1) → Phosphatidylglycerol (dioctadec-11-enoyl, n-C18:1) + Phosphate  (compartment p)
   Genes: PP_0520

133. Phospholipase A1 phosphatidylethanolamine n C160 periplasm, EC 3.1.1.32
   H2O + Phosphatidylethanolamine (dihexadecanoyl, n-C16:0) → 2-Acyl-sn-glycero-3-phosphoethanolamine (n-C16:0) + H+ + Hexadecanoate (n-C16:0)  (compartment p)

134. Phospholipase A1 phosphatidylethanolamine n C161 periplasm, EC 3.1.1.32
   H2O + Phosphatidylethanolamine (dihexadec-9enoyl, n-C16:1) → 2-Acyl-sn-glycero-3-phosphoethanolamine (n-C16:1) + H+ + Hexadecenoate (n-C16:1)  (compartment p)

135. Phospholipase A1 phosphatidylethanolamine n C180 periplasm, EC 3.1.1.32
   H2O + Phosphatidylethanolamine (dioctadecanoyl, n-C18:0) → 2-Acyl-sn-glycero-3-phosphoethanolamine (n-C18:0) + H+ + Octadecanoate (n-C18:0)  (compartment p)

136. Phospholipase A1 phosphatidylethanolamine n C181 periplasm, EC 3.1.1.32
   H2O + Phosphatidylethanolamine (dioctadec-11-enoyl, n-C18:1) → 2-Acyl-sn-glycero-3-phosphoethanolamine (n-C18:1) + H+ + Vaccenic acid  (compartment p)

137. Phospholipase A2 phosphatidylethanolamine n C160 periplasm, EC 3.1.1.4
   H2O + Phosphatidylethanolamine (dihexadecanoyl, n-C16:0) → 1-Acyl-sn-glycero-3-phosphoethanolamine (n-C16:0) + H+ + Hexadecanoate (n-C16:0)  (compartment p)

138. Lysophospholipase L1 2 acylglycerophosphoethanolamine n C160 periplasm, EC 3.1.1.5
   1-Acyl-sn-glycero-3-phosphoethanolamine (n-C16:0) + H2O → Sn-Glycero-3-phosphoethanolamine + H+ + Hexadecanoate (n-C16:0)  (compartment p)
   Genes: PP_2318

139. Phospholipase A2 phosphatidylethanolamine n C161 periplasm, EC 3.1.1.4
   H2O + Phosphatidylethanolamine (dihexadec-9enoyl, n-C16:1) → 1-Acyl-sn-glycero-3-phosphoethanolamine (n-C16:1) + H+ + Hexadecenoate (n-C16:1)  (compartment p)

140. Lysophospholipase L1 2 acylglycerophosphoethanolamine n C161 periplasm, EC 3.1.1.5
   1-Acyl-sn-glycero-3-phosphoethanolamine (n-C16:1) + H2O → Sn-Glycero-3-phosphoethanolamine + H+ + Hexadecenoate (n-C16:1)  (compartment p)
   Genes: PP_2318

141. Phospholipase A2 phosphatidylethanolamine n C180 periplasm, EC 3.1.1.4
   H2O + Phosphatidylethanolamine (dioctadecanoyl, n-C18:0) → 1-Acyl-sn-glycero-3-phosphoethanolamine (n-C18:0) + H+ + Octadecanoate (n-C18:0)  (compartment p)

142. Lysophospholipase L1 2 acylglycerophosphoethanolamine n C180 periplasm, EC 3.1.1.5
   1-Acyl-sn-glycero-3-phosphoethanolamine (n-C18:0) + H2O → Sn-Glycero-3-phosphoethanolamine + H+ + Octadecanoate (n-C18:0)  (compartment p)
   Genes: PP_2318

143. Phospholipase A2 phosphatidylethanolamine n C181 periplasm, EC 3.1.1.4
   H2O + Phosphatidylethanolamine (dioctadec-11-enoyl, n-C18:1) → 1-Acyl-sn-glycero-3-phosphoethanolamine (n-C18:1) + H+ + Vaccenic acid  (compartment p)

144. Lysophospholipase L1 2 acylglycerophosphoethanolamine n C181 periplasm, EC 3.1.1.5
   1-Acyl-sn-glycero-3-phosphoethanolamine (n-C18:1) + H2O → Sn-Glycero-3-phosphoethanolamine + H+ + Vaccenic acid  (compartment p)
   Genes: PP_2318